blankName (saracardoso/Metabolic_Models): Androgen metabolism
Organism: Homo sapiens
29 reactions and 23 genes.

- H+ + NADPH + O2 + pregnenolone → 17alpha-hydroxypregnenolone + H2O + NADP+ in the endoplasmic reticulum. MAR01945 (EC 1.14.99.9), encoded by CYP17A1. Closed in the default model.
- 17alpha-hydroxypregnenolone + NADPH + O2 → acetate + dehydroepiandrosterone + H2O + NADP+ in the endoplasmic reticulum. MAR01960 (EC 1.14.99.-), encoded by CYP17A1 or BCO2. PMID 7578007, 10049998, 7578007, 10049998. Closed in the default model.
- dehydroepiandrosterone + NAD+ → 5-androstene-3,17-dione + H+ + NADH in the endoplasmic reticulum. MAR01968 (EC 1.1.1.145), encoded by HSD3B1 or HSD3B2. Closed in the default model.
- 5-androstene-3,17-dione + H+ + NAD+ → 4-androstene-3,17-dione + NADH in the endoplasmic reticulum. MAR01971 (EC 5.3.3.1), encoded by HSD3B1 or HSD3B2. PMID 2243100, 9536209. Closed in the default model.
- 4-androstene-3,17-dione + H+ + NADPH → NADP+ + testosterone in the endoplasmic reticulum. MAR01974 (EC 1.1.1.62, 1.1.1.64), encoded by HSD17B6 or HSD17B2 or HSD17B1 or HSD17B3 or HSD17B7 or HSD17B12 or AKR1C3 or HSD17B11 or HSD17B8. PMID 10049998. Closed in the default model.
- H+ + NADPH + testosterone → 5-alpha-dihydrotestosterone + NADP+ in the endoplasmic reticulum. MAR01977 (EC 1.3.1.22), encoded by SRD5A3 or SRD5A1 or SRD5A2. PMID 2339109, 1944596, 9208814, 17986282, 9536209. Closed in the default model.
- 4-androstene-3,17-dione + H+ + NADPH → 5alpha-androstane-3,17-dione + NADP+ in the endoplasmic reticulum. MAR02015 (EC 1.3.1.22), encoded by SRD5A3 or SRD5A1 or SRD5A2. Closed in the default model.
- 5alpha-androstane-3,17-dione + H+ + NADH → androsterone + NAD+ in the endoplasmic reticulum. MAR02017 (EC 1.1.1.209, 1.1.1.213, 1.1.1.50), encoded by AKR1C2 or AKR1C1 or AKR1C3 or AKR1C4.
- 5alpha-androstane-3,17-dione + H+ + NADPH → androsterone + NADP+ in the endoplasmic reticulum. MAR02019 (EC 1.1.1.209, 1.1.1.213, 1.1.1.50), encoded by AKR1C2 or AKR1C1 or AKR1C3 or AKR1C4. Closed in the default model.
- androsterone sulfate + H2O ⇌ androsterone + H+ + sulfate in the cytosol. MAR02020 (EC 3.1.6.2), encoded by STS. PMID 2969800.
- 5-alpha-dihydrotestosterone + H+ + sulfate → 5alpha-dihydrotestosterone-sulfate + H2O in the cytosol. MAR02025 (EC 3.1.6.2), encoded by STS. PMID 11886493. Closed in the default model.
- H+ + NADPH + O2 + pregnenolone → 17alpha-hydroxypregnenolone + H2O + NADP+ in the cytosol. MAR01944 (EC 1.14.99.9), encoded by CYP17A1. PMID 10406467.
- 17alpha-hydroxypregnenolone + 2 H+ + 2 NADPH + O2 → acetaldehyde + dehydroepiandrosterone + 2 H2O + 2 NADP+ in the cytosol. MAR01958 (EC 4.1.2.30), encoded by CYP17A1. PMID 10406467, 9536209.
- dehydroepiandrosterone + NAD+ → 5-androstene-3,17-dione + H+ + NADH in the cytosol. MAR01967 (EC 1.1.1.145), encoded by HSD3B1 or HSD3B2. Closed in the default model.
- 5-androstene-3,17-dione + H+ + NAD+ → 4-androstene-3,17-dione + NADH in the cytosol. MAR01970 (EC 5.3.3.1), encoded by HSD3B1 or HSD3B2. PMID 2243100, 9536209. Closed in the default model.
- 4-androstene-3,17-dione + H+ + NADPH → NADP+ + testosterone in the cytosol. MAR01973 (EC 1.1.1.62, 1.1.1.64), encoded by HSD17B6 or HSD17B2 or HSD17B1 or HSD17B3 or HSD17B7 or HSD17B12 or AKR1C3 or HSD17B11 or HSD17B8. PMID 2197970, 8547185, 8075637, 9536209, 10049998.
- H+ + NADPH + testosterone → 5-alpha-dihydrotestosterone + NADP+ in the cytosol. MAR01976 (EC 1.3.1.22), encoded by SRD5A3 or SRD5A1 or SRD5A2. PMID 2339109, 1944596, 9208814, 17986282, 9536209.
- 5-alpha-dihydrotestosterone + H+ + NADPH ⇌ 5alpha-androstane-3alpha,17beta-diol + NADP+ in the cytosol. MAR01978 (EC 1.1.1.50), encoded by AKR1C4. PMID 11134149, 10487690.
- 4-androstene-3,17-dione + H+ + NADPH ⇌ 5alpha-androstane-3,17-dione + NADP+ in the cytosol. MAR02014 (EC 1.3.1.3, 1.3.99.6), encoded by AKR1D1.
- 5alpha-androstane-3,17-dione + H+ + NADH → androsterone + NAD+ in the cytosol. MAR02016 (EC 1.1.1.209, 1.1.1.213, 1.1.1.50), encoded by AKR1C2 or AKR1C1 or AKR1C3 or AKR1C4. Closed in the default model.
- 5alpha-androstane-3,17-dione + H+ + NADPH → androsterone + NADP+ in the cytosol. MAR02018 (EC 1.1.1.209, 1.1.1.213, 1.1.1.50), encoded by AKR1C2 or AKR1C1 or AKR1C3 or AKR1C4.
- dehydroepiandrosterone + PAPS → dehydroepiandrosterone sulfate + H+ + PAP in the cytosol. MAR01969 (EC 2.8.2.4), encoded by SULT1E1. PMID 7589785, 10049998.
- 17alpha-hydroxypregnenolone + NADPH + O2 → acetate + dehydroepiandrosterone + H2O + NADP+ in the cytosol. MAR01959 (EC 1.14.99.-), encoded by CYP17A1 or BCO2. PMID 7578007, 10049998, 7578007, 10049998. Closed in the default model.
- 17alpha-hydroxypregnenolone + PAPS → 17alpha-hydroxypregnenolone sulfate + H+ + PAP in the cytosol. MAR01962 (EC 2.8.2.2), encoded by SULT2B1. PMID 1606923, 10049998.
- 17alpha-hydroxypregnenolone sulfate + H2O → 17alpha-hydroxypregnenolone + H+ + sulfate in the cytosol. MAR01963 (EC 3.1.6.2), encoded by STS. PMID 1606923, 10049998. Closed in the default model.
- 17alpha-hydroxypregnenolone + NAD+ → H+ + NADH + pregn-5-ene-3,20-dione-17-ol in the cytosol. MAR01982 (EC 1.1.1.145), encoded by HSD3B1 or HSD3B2. PMID 2243100, 2770297, 1944309, 12832414. Closed in the default model.
- pregn-5-ene-3,20-dione-17-ol → 17alpha-hydroxyprogesterone in the cytosol. MAR01983 (EC 5.3.3.1), encoded by HSD3B1 or HSD3B2. PMID 2243100. Closed in the default model.
- PAPS + pregnenolone → H+ + PAP + pregnenolone sulfate in the cytosol. MAR01952 (EC 2.8.2.2), encoded by SULT2B1.
- H2O + pregnenolone sulfate → H+ + pregnenolone + sulfate in the cytosol. MAR01953 (EC 3.1.6.2), encoded by STS. PMID 10049998, 1606923. Closed in the default model.